Biosynthesis of siderophore group nonribosomal peptides in Mycobacterium bovis (strain BCG / Pasteur 1173P2)
Subsystem of Path2Models BMID000000140720, a genome-scale metabolic model of Mycobacterium bovis (strain BCG / Pasteur 1173P2). It holds 2 reactions and 5 genes.
The model assigns no subsystems; reactions are grouped by the KEGG pathway of their KEGG reaction, so a group may be only a fragment of its pathway. Arrows are two-way because the pipeline did not curate directions.

reaction | equation | compartment | EC | gene rule | PMID
chorismate hydroxymutase | chorismate(2-) <-> isochorismate(2-) | intracellular | 5.4.4.2, 5.4.99.6 | BCG_3242 or BCG_3335 or BCG_2400c or MetaCyc_GJW7_3286_MONOMER or MetaCyc_GJW7_3379_MONOMER | -
isochorismate pyruvate-lyase (salicylate-forming) | pyruvate + salicylate <-> isochorismate(2-) | intracellular | 4.2.99.21 | BCG_2400c | -

Genes: BCG_3242, BCG_3335, BCG_2400c, MetaCyc_GJW7_3286_MONOMER, MetaCyc_GJW7_3379_MONOMER